One subsystem of blankName (saracardoso/Metabolic_Models), a genome-scale metabolic model of Homo sapiens: 4034 reactions and 586 genes (part 20 of 21).

3800. 3-Hydroxyphenylpropionic Acid Uptake
   3-Hydroxyphenylpropionic Acid (3-Hppa) [extracellular] → 3-Hydroxyphenylpropionic Acid (3-Hppa) [cytosol]
   Evidence: PMID 12904817, 12663291 Closed in the default model.

3801. 3-Hydroxyphenylpropionic Acid Secretion
   3-Hydroxyphenylpropionic Acid (3-Hppa) [cytosol] → 3-Hydroxyphenylpropionic Acid (3-Hppa) [extracellular]
   Evidence: PMID 12904817, 12663291 Closed in the default model.

3802. Transport of L-Normetanephrine
   normetanephrine [extracellular] → normetanephrine [cytosol]
   Evidence: PMID 24870542 Closed in the default model.

3803. L-Normetanephrine Seceretion via Secretory Vesicle (ATP Driven)
   2 ATP [cytosol] + 2 H2O [cytosol] + 3 normetanephrine [cytosol] → 2 ADP [cytosol] + 2 H+ [cytosol] + 2 Pi [cytosol] + 3 normetanephrine [extracellular]
   Evidence: PMID 21749716

3804. N-Acetylneuraminate Proton Symport, EC 3.1.4.12
   H+ [extracellular] + N-acetylneuraminate [extracellular] → H+ [cytosol] + N-acetylneuraminate [cytosol]
   Evidence: PMID 21749716 Closed in the default model.

3805. N-Acetylneuraminate Export
   N-acetylneuraminate [cytosol] → N-acetylneuraminate [extracellular]
   Evidence: PMID 25901891

3806. Transport of 1-Phosphatidyl-1D-Myo-Inositol
   PI pool [cytosol] → PI pool [extracellular]
   Evidence: PMID 8145081 Closed in the default model.

3807. Transport of 1-Phosphatidyl-1D-Myo-Inositol, Vescicular, EC 3.6.3.44, 3.6.3.1
   PI pool [extracellular] → PI pool [cytosol]
   Evidence: PMID 10856719

3808. Transport of 1-Palmitoylglycerophosphoinositol
   1-Palmitoylglycerophosphoinositol [cytosol] → 1-Palmitoylglycerophosphoinositol [extracellular]
   Evidence: PMID 8145081 Closed in the default model.

3809. Transport of 1-Palmitoylglycerophosphoinositol, Vescicular
   1-Palmitoylglycerophosphoinositol [extracellular] → 1-Palmitoylglycerophosphoinositol [cytosol]
   Evidence: PMID 10856719 Closed in the default model.

3810. Transport of 1-Arachidonoylglycerophosphoinositol
   1-Arachidonoylglycerophosphoinositol [cytosol] → 1-Arachidonoylglycerophosphoinositol [extracellular]
   Evidence: PMID 8145081 Closed in the default model.

3811. Transport of 1-Arachidonoylglycerophosphoinositol, Vescicular
   1-Arachidonoylglycerophosphoinositol [extracellular] → 1-Arachidonoylglycerophosphoinositol [cytosol]
   Evidence: PMID 10856719 Closed in the default model.

3812. Transport of 1-Stearoylglycerophosphoinositol
   1-Stearoylglycerophosphoinositol [cytosol] → 1-Stearoylglycerophosphoinositol [extracellular]
   Evidence: PMID 8145081 Closed in the default model.

3813. Transport of 1-Stearoylglycerophosphoinositol, Vescicular
   1-Stearoylglycerophosphoinositol [extracellular] → 1-Stearoylglycerophosphoinositol [cytosol]
   Evidence: PMID 10856719 Closed in the default model.

3814. Transport of 1-Docosahexenoylglycerophosphocholine (Delta 4, 7, 10, 13, 16, 19), Sn1-Lpc (22:6), EC 3.6.3.44, 3.6.3.1
   ATP [cytosol] + H2O [cytosol] + 1-Docosahexenoylglycerophosphocholine (Delta 4, 7, 10, 13, 16, 19), Sn1-Lpc (22:6) [cytosol] → ADP [cytosol] + H+ [cytosol] + Pi [cytosol] + 1-Docosahexenoylglycerophosphocholine (Delta 4, 7, 10, 13, 16, 19), Sn1-Lpc (22:6) [extracellular]
   Genes: ABCB4 or ATP8B1 or ATP8B2 or ABCA1 or ATP10A
   Evidence: PMID 9070263, 11355874, 25947375 Closed in the default model.

3815. Transport of 1-Docosahexenoylglycerophosphocholine (Delta 4, 7, 10, 13, 16, 19), Sn1-Lpc (22:6), Vescicular, EC 3.6.3.44, 3.6.3.1
   1-Docosahexenoylglycerophosphocholine (Delta 4, 7, 10, 13, 16, 19), Sn1-Lpc (22:6) [extracellular] → 1-Docosahexenoylglycerophosphocholine (Delta 4, 7, 10, 13, 16, 19), Sn1-Lpc (22:6) [cytosol]
   Evidence: PMID 10856719 Closed in the default model.

3816. Transport of 2-Linoleoylglycerophosphocholine, EC 3.6.3.44, 3.6.3.1
   ATP [cytosol] + H2O [cytosol] + 2-Linoleoylglycerophosphocholine [cytosol] → ADP [cytosol] + H+ [cytosol] + Pi [cytosol] + 2-Linoleoylglycerophosphocholine [extracellular]
   Genes: ABCB4 or ATP8B1 or ATP8B2 or ABCA1 or ATP10A
   Evidence: PMID 9070263, 11355874, 25947375 Closed in the default model.

3817. Transport of 2-Linoleoylglycerophosphocholine, Vescicular
   2-Linoleoylglycerophosphocholine [extracellular] → 2-Linoleoylglycerophosphocholine [cytosol]
   Evidence: PMID 10856719 Closed in the default model.

3818. Transport of 2-Oleoylglycerophosphocholine, EC 3.6.3.44, 3.6.3.1
   ATP [cytosol] + H2O [cytosol] + 2-Oleoylglycerophosphocholine [cytosol] → ADP [cytosol] + H+ [cytosol] + Pi [cytosol] + 2-Oleoylglycerophosphocholine [extracellular]
   Genes: ABCB4 or ATP8B1 or ATP8B2 or ABCA1 or ATP10A
   Evidence: PMID 9070263, 11355874, 25947375 Closed in the default model.

3819. Transport of 2-Oleoylglycerophosphocholine, Vescicular
   2-Oleoylglycerophosphocholine [extracellular] → 2-Oleoylglycerophosphocholine [cytosol]
   Evidence: PMID 10856719 Closed in the default model.

3820. Transport of 2-Stearoylglycerophosphocholine, EC 3.6.3.44, 3.6.3.1
   ATP [cytosol] + H2O [cytosol] + 2-Stearoylglycerophosphocholine [cytosol] → ADP [cytosol] + H+ [cytosol] + Pi [cytosol] + 2-Stearoylglycerophosphocholine [extracellular]
   Genes: ABCB4 or ATP8B1 or ATP8B2 or ABCA1 or ATP10A
   Evidence: PMID 9070263, 11355874, 25947375 Closed in the default model.

3821. Transport of 2-Stearoylglycerophosphocholine, Vescicular
   2-Stearoylglycerophosphocholine [extracellular] → 2-Stearoylglycerophosphocholine [cytosol]
   Evidence: PMID 10856719 Closed in the default model.

3822. Transport of 1-Arachidonoyl-Glycero-3-Phosphocholine, EC 3.6.3.44, 3.6.3.1
   ATP [cytosol] + H2O [cytosol] + 1-Arachidonoyl-Glycero-3-Phosphocholine [cytosol] → ADP [cytosol] + H+ [cytosol] + Pi [cytosol] + 1-Arachidonoyl-Glycero-3-Phosphocholine [extracellular]
   Genes: ABCB4 or ATP8B1 or ATP8B2 or ABCA1 or ATP10A
   Evidence: PMID 9070263, 11355874, 25947375 Closed in the default model.

3823. Transport of 1-Arachidonoyl-Glycero-3-Phosphocholine, Vescicular
   1-Arachidonoyl-Glycero-3-Phosphocholine [extracellular] → 1-Arachidonoyl-Glycero-3-Phosphocholine [cytosol]
   Evidence: PMID 10856719 Closed in the default model.

3824. Transport of 1-Docosahexaenoylglycerophosphocholine, EC 3.6.3.44, 3.6.3.1
   ATP [cytosol] + H2O [cytosol] + 1-Docosahexaenoylglycerophosphocholine [cytosol] → ADP [cytosol] + H+ [cytosol] + Pi [cytosol] + 1-Docosahexaenoylglycerophosphocholine [extracellular]
   Genes: ABCB4 or ATP8B1 or ATP8B2 or ABCA1 or ATP10A
   Evidence: PMID 9070263, 11355874, 25947375 Closed in the default model.

3825. Transport of 1-Docosahexaenoylglycerophosphocholine, Vescicular
   1-Docosahexaenoylglycerophosphocholine [extracellular] → 1-Docosahexaenoylglycerophosphocholine [cytosol]
   Evidence: PMID 10856719 Closed in the default model.

3826. Transport of 1-Eicosadienoylglycerophosphocholine (Delta 11, 14), EC 3.6.3.44, 3.6.3.1
   ATP [cytosol] + H2O [cytosol] + 1-Eicosadienoylglycerophosphocholine (Delta 11,14) [cytosol] → ADP [cytosol] + H+ [cytosol] + Pi [cytosol] + 1-Eicosadienoylglycerophosphocholine (Delta 11,14) [extracellular]
   Genes: ABCB4 or ATP8B1 or ATP8B2 or ABCA1 or ATP10A
   Evidence: PMID 9070263, 11355874, 25947375 Closed in the default model.

3827. Transport of 1-Eicosadienoylglycerophosphocholine (Delta 11, 14), Vescicular
   1-Eicosadienoylglycerophosphocholine (Delta 11,14) [extracellular] → 1-Eicosadienoylglycerophosphocholine (Delta 11,14) [cytosol]
   Evidence: PMID 10856719 Closed in the default model.

3828. Transport of 1-Eicosatrienoylglycerophosphocholine (Delta 11, 14, 17), EC 3.6.3.44, 3.6.3.1
   ATP [cytosol] + H2O [cytosol] + 1-Eicosatrienoylglycerophosphocholine (Delta 11, 14, 17) [cytosol] → ADP [cytosol] + H+ [cytosol] + Pi [cytosol] + 1-Eicosatrienoylglycerophosphocholine (Delta 11, 14, 17) [extracellular]
   Genes: ABCB4 or ATP8B1 or ATP8B2 or ABCA1 or ATP10A
   Evidence: PMID 9070263, 11355874, 25947375 Closed in the default model.

3829. Transport of 1-Eicosatrienoylglycerophosphocholine (Delta 11, 14, 17), Vescicular
   1-Eicosatrienoylglycerophosphocholine (Delta 11, 14, 17) [extracellular] → 1-Eicosatrienoylglycerophosphocholine (Delta 11, 14, 17) [cytosol]
   Evidence: PMID 10856719 Closed in the default model.

3830. Transport of 1-Heptadecanoylglycerophosphocholine, EC 3.6.3.44, 3.6.3.1
   ATP [cytosol] + H2O [cytosol] + 1-Heptadecanoylglycerophosphocholine [cytosol] → ADP [cytosol] + H+ [cytosol] + Pi [cytosol] + 1-Heptadecanoylglycerophosphocholine [extracellular]
   Genes: ABCB4 or ATP8B1 or ATP8B2 or ABCA1 or ATP10A
   Evidence: PMID 9070263, 11355874, 25947375 Closed in the default model.

3831. Transport of 1-Heptadecanoylglycerophosphocholine, Vescicular
   1-Heptadecanoylglycerophosphocholine [extracellular] → 1-Heptadecanoylglycerophosphocholine [cytosol]
   Evidence: PMID 10856719 Closed in the default model.

3832. Transport of 1-Linoleoylglycerophosphocholine (Delta 9, 12), EC 3.6.3.44, 3.6.3.1
   ATP [cytosol] + H2O [cytosol] + 1-Linoleoylglycerophosphocholine (Delta 9,12) [cytosol] → ADP [cytosol] + H+ [cytosol] + Pi [cytosol] + 1-Linoleoylglycerophosphocholine (Delta 9,12) [extracellular]
   Genes: ABCB4 or ATP8B1 or ATP8B2 or ABCA1 or ATP10A
   Evidence: PMID 9070263, 11355874, 25947375 Closed in the default model.

3833. Transport of 1-Linoleoylglycerophosphocholine (Delta 9, 12), Vescicular, EC 3.6.3.44, 3.6.3.1
   1-Linoleoylglycerophosphocholine (Delta 9,12) [extracellular] → 1-Linoleoylglycerophosphocholine (Delta 9,12) [cytosol]
   Evidence: PMID 10856719 Closed in the default model.

3834. Transport of 1-Myristoylglycerophosphocholine, EC 3.6.3.44, 3.6.3.1
   ATP [cytosol] + H2O [cytosol] + 1-Myristoylglycerophosphocholine [cytosol] → ADP [cytosol] + H+ [cytosol] + Pi [cytosol] + 1-Myristoylglycerophosphocholine [extracellular]
   Genes: ABCB4 or ATP8B1 or ATP8B2 or ABCA1 or ATP10A
   Evidence: PMID 9070263, 11355874, 25947375 Closed in the default model.

3835. Transport of 1-Myristoylglycerophosphocholine, Vescicular
   1-Myristoylglycerophosphocholine [extracellular] → 1-Myristoylglycerophosphocholine [cytosol]
   Evidence: PMID 10856719 Closed in the default model.

3836. Transport of 1-Pentadecanoylglycerophosphocholine, Sn1-Lpc (15:0), EC 3.6.3.44, 3.6.3.1
   ATP [cytosol] + H2O [cytosol] + 1-Pentadecanoylglycerophosphocholine, Sn1-Lpc (15:0) [cytosol] → ADP [cytosol] + H+ [cytosol] + Pi [cytosol] + 1-Pentadecanoylglycerophosphocholine, Sn1-Lpc (15:0) [extracellular]
   Genes: ABCB4 or ATP8B1 or ATP8B2 or ABCA1 or ATP10A
   Evidence: PMID 9070263, 11355874, 25947375 Closed in the default model.

3837. Transport of 1-Pentadecanoylglycerophosphocholine, Sn1-Lpc (15:0), Vescicular
   1-Pentadecanoylglycerophosphocholine, Sn1-Lpc (15:0) [extracellular] → 1-Pentadecanoylglycerophosphocholine, Sn1-Lpc (15:0) [cytosol]
   Evidence: PMID 10856719 Closed in the default model.

3838. Transport of 1-Octadeca-Trienoylglycerophosphocholine, Sn1-Lpc (18:3, Delta 9, 12, 15), EC 3.6.3.44, 3.6.3.1
   ATP [cytosol] + H2O [cytosol] + 1-Octadeca-Trienoylglycerophosphocholine, Sn1-Lpc (18:3, Delta 9, 12, 15) [cytosol] → ADP [cytosol] + H+ [cytosol] + Pi [cytosol] + 1-Octadeca-Trienoylglycerophosphocholine, Sn1-Lpc (18:3, Delta 9, 12, 15) [extracellular]
   Genes: ABCB4 or ATP8B1 or ATP8B2 or ABCA1 or ATP10A
   Evidence: PMID 9070263, 11355874, 25947375 Closed in the default model.

3839. Transport of 1-Octadeca-Trienoylglycerophosphocholine, Sn1-Lpc (18:3, Delta 9, 12, 15), Vescicular
   1-Octadeca-Trienoylglycerophosphocholine, Sn1-Lpc (18:3, Delta 9, 12, 15) [extracellular] → 1-Octadeca-Trienoylglycerophosphocholine, Sn1-Lpc (18:3, Delta 9, 12, 15) [cytosol]
   Evidence: PMID 10856719 Closed in the default model.

3840. Transport of 1-Octadeca-Trienoylglycerophosphocholine, Sn1-Lpc (18:3, Delta 6, 9, 12), EC 3.6.3.44, 3.6.3.1
   ATP [cytosol] + H2O [cytosol] + 1-Octadeca-Trienoylglycerophosphocholine, Sn1-Lpc (18:3, Delta 6, 9, 12) [cytosol] → ADP [cytosol] + H+ [cytosol] + Pi [cytosol] + 1-Octadeca-Trienoylglycerophosphocholine, Sn1-Lpc (18:3, Delta 6, 9, 12) [extracellular]
   Genes: ABCB4 or ATP8B1 or ATP8B2 or ABCA1 or ATP10A
   Evidence: PMID 9070263, 11355874, 25947375 Closed in the default model.

3841. Transport of 1-Octadeca-Trienoylglycerophosphocholine, Sn1-Lpc (18:3, Delta 6, 9, 12), Vescicular
   1-Octadeca-Trienoylglycerophosphocholine, Sn1-Lpc (18:3, Delta 6, 9, 12) [extracellular] → 1-Octadeca-Trienoylglycerophosphocholine, Sn1-Lpc (18:3, Delta 6, 9, 12) [cytosol]
   Evidence: PMID 10856719 Closed in the default model.

3842. Transport of 1-NoNADecanoylglycerophosphocholine, Sn1-Lpc (19:0), EC 3.6.3.44, 3.6.3.1
   ATP [cytosol] + H2O [cytosol] + 1-Nonadecanoylglycerophosphocholine, Sn1-Lpc (19:0) [cytosol] → ADP [cytosol] + H+ [cytosol] + Pi [cytosol] + 1-Nonadecanoylglycerophosphocholine, Sn1-Lpc (19:0) [extracellular]
   Genes: ABCB4 or ATP8B1 or ATP8B2 or ABCA1 or ATP10A
   Evidence: PMID 9070263, 11355874, 25947375 Closed in the default model.

3843. Transport of 1-NoNADecanoylglycerophosphocholine, Sn1-Lpc (19:0), Vescicular, EC 3.6.3.44, 3.6.3.1
   1-Nonadecanoylglycerophosphocholine, Sn1-Lpc (19:0) [extracellular] → 1-Nonadecanoylglycerophosphocholine, Sn1-Lpc (19:0) [cytosol]
   Evidence: PMID 10856719 Closed in the default model.

3844. Transport of 1-Eicosenoylglycerophosphocholine (Delta 11) , Sn1-Lpc (20:1), EC 3.6.3.44, 3.6.3.1
   ATP [cytosol] + H2O [cytosol] + 1-Eicosenoylglycerophosphocholine (Delta 11) ,Sn1-Lpc (20:1) [cytosol] → ADP [cytosol] + H+ [cytosol] + Pi [cytosol] + 1-Eicosenoylglycerophosphocholine (Delta 11) ,Sn1-Lpc (20:1) [extracellular]
   Genes: ABCB4 or ATP8B1 or ATP8B2 or ABCA1 or ATP10A
   Evidence: PMID 9070263, 11355874, 25947375 Closed in the default model.

3845. Transport of 1-Eicosenoylglycerophosphocholine (Delta 11) , Sn1-Lpc (20:1), Vescicular, EC 3.6.3.44, 3.6.3.1
   1-Eicosenoylglycerophosphocholine (Delta 11) ,Sn1-Lpc (20:1) [extracellular] → 1-Eicosenoylglycerophosphocholine (Delta 11) ,Sn1-Lpc (20:1) [cytosol]
   Evidence: PMID 10856719 Closed in the default model.

3846. Transport of 1-Dihomo-Linolenoylglycerophosphocholine (20:3, Delta 8, 11, 14), Lysopc A C20:3, EC 3.6.3.44, 3.6.3.1
   ATP [cytosol] + H2O [cytosol] + 1-Dihomo-Linolenoylglycerophosphocholine (20:3, Delta 8, 11, 14), Lysopc A C20:3 [cytosol] → ADP [cytosol] + H+ [cytosol] + Pi [cytosol] + 1-Dihomo-Linolenoylglycerophosphocholine (20:3, Delta 8, 11, 14), Lysopc A C20:3 [extracellular]
   Genes: ABCB4 or ATP8B1 or ATP8B2 or ABCA1 or ATP10A
   Evidence: PMID 9070263, 11355874, 25947375 Closed in the default model.

3847. Transport of 1-Dihomo-Linolenoylglycerophosphocholine (20:3, Delta 8, 11, 14), Lysopc A C20:3, Vescicular, EC 3.6.3.44, 3.6.3.1
   1-Dihomo-Linolenoylglycerophosphocholine (20:3, Delta 8, 11, 14), Lysopc A C20:3 [extracellular] → 1-Dihomo-Linolenoylglycerophosphocholine (20:3, Delta 8, 11, 14), Lysopc A C20:3 [cytosol]
   Evidence: PMID 10856719 Closed in the default model.

3848. Transport of 1-Eicosatetraenoylglycerophosphocholine (Delta 8, 11, 14, 17), Sn1-Lpc (20:4), EC 3.6.3.44, 3.6.3.1
   ATP [cytosol] + H2O [cytosol] + 1-Eicosatetraenoylglycerophosphocholine (Delta 8, 11, 14, 17), Sn1-Lpc (20:4) [cytosol] → ADP [cytosol] + H+ [cytosol] + Pi [cytosol] + 1-Eicosatetraenoylglycerophosphocholine (Delta 8, 11, 14, 17), Sn1-Lpc (20:4) [extracellular]
   Genes: ABCB4 or ATP8B1 or ATP8B2 or ABCA1 or ATP10A
   Evidence: PMID 9070263, 11355874, 25947375 Closed in the default model.

3849. Transport of 1-Eicosatetraenoylglycerophosphocholine (Delta 8, 11, 14, 17), Sn1-Lpc (20:4), Vescicular, EC 3.6.3.44, 3.6.3.1
   1-Eicosatetraenoylglycerophosphocholine (Delta 8, 11, 14, 17), Sn1-Lpc (20:4) [extracellular] → 1-Eicosatetraenoylglycerophosphocholine (Delta 8, 11, 14, 17), Sn1-Lpc (20:4) [cytosol]
   Evidence: PMID 10856719 Closed in the default model.

3850. Transport of 1-Eicosapentenoylglycerophosphocholine (Delta 5, 8, 11, 14, 17), Sn1-Lpc (20:5), EC 3.6.3.44, 3.6.3.1
   ATP [cytosol] + H2O [cytosol] + 1-Eicosapentenoylglycerophosphocholine (Delta 5, 8, 11, 14, 17), Sn1-Lpc (20:5) [cytosol] → ADP [cytosol] + H+ [cytosol] + Pi [cytosol] + 1-Eicosapentenoylglycerophosphocholine (Delta 5, 8, 11, 14, 17), Sn1-Lpc (20:5) [extracellular]
   Genes: ABCB4 or ATP8B1 or ATP8B2 or ABCA1 or ATP10A
   Evidence: PMID 9070263, 11355874, 25947375 Closed in the default model.

3851. Transport of 1-Eicosapentenoylglycerophosphocholine (Delta 5, 8, 11, 14, 17), Sn1-Lpc (20:5), Vescicular, EC 3.6.3.44, 3.6.3.1
   1-Eicosapentenoylglycerophosphocholine (Delta 5, 8, 11, 14, 17), Sn1-Lpc (20:5) [extracellular] → 1-Eicosapentenoylglycerophosphocholine (Delta 5, 8, 11, 14, 17), Sn1-Lpc (20:5) [cytosol]
   Evidence: PMID 10856719 Closed in the default model.

3852. Transport of 1-Docosatetraenoylglycerophosphocholine (Delta 7, 10, 13, 16), Sn1-Lpc (22:4), EC 3.6.3.44, 3.6.3.1
   ATP [cytosol] + H2O [cytosol] + 1-Docosatetraenoylglycerophosphocholine (Delta 7, 10, 13, 16), Sn1-Lpc (22:4) [cytosol] → ADP [cytosol] + H+ [cytosol] + Pi [cytosol] + 1-Docosatetraenoylglycerophosphocholine (Delta 7, 10, 13, 16), Sn1-Lpc (22:4) [extracellular]
   Genes: ABCB4 or ATP8B1 or ATP8B2 or ABCA1 or ATP10A
   Evidence: PMID 9070263, 11355874, 25947375 Closed in the default model.

3853. Transport of 1-Docosatetraenoylglycerophosphocholine (Delta 7, 10, 13, 16), Sn1-Lpc (22:4), Vescicular, EC 3.6.3.44, 3.6.3.1
   1-Docosatetraenoylglycerophosphocholine (Delta 7, 10, 13, 16), Sn1-Lpc (22:4) [extracellular] → 1-Docosatetraenoylglycerophosphocholine (Delta 7, 10, 13, 16), Sn1-Lpc (22:4) [cytosol]
   Evidence: PMID 10856719 Closed in the default model.

3854. Transport of 1-Docosapentenoylglycerophosphocholine (Delta 7, 10, 13, 16, 19), Sn1-Lpc (22:5)-W3, EC 3.6.3.44, 3.6.3.1
   ATP [cytosol] + H2O [cytosol] + 1-Docosapentenoylglycerophosphocholine (Delta 7, 10, 13, 16, 19), Sn1-Lpc (22:5)-W3 [cytosol] → ADP [cytosol] + H+ [cytosol] + Pi [cytosol] + 1-Docosapentenoylglycerophosphocholine (Delta 7, 10, 13, 16, 19), Sn1-Lpc (22:5)-W3 [extracellular]
   Genes: ABCB4 or ATP8B1 or ATP8B2 or ABCA1 or ATP10A
   Evidence: PMID 9070263, 11355874, 25947375 Closed in the default model.

3855. Transport of 1-Docosapentenoylglycerophosphocholine (Delta 7, 10, 13, 16, 19), Sn1-Lpc (22:5)-W3, Vescicular, EC 3.6.3.44, 3.6.3.1
   1-Docosapentenoylglycerophosphocholine (Delta 7, 10, 13, 16, 19), Sn1-Lpc (22:5)-W3 [extracellular] → 1-Docosapentenoylglycerophosphocholine (Delta 7, 10, 13, 16, 19), Sn1-Lpc (22:5)-W3 [cytosol]
   Evidence: PMID 10856719 Closed in the default model.

3856. Transport of 1-Docosapentenoylglycerophosphocholine (Delta 4, 7, 10, 13, 16), Sn1-Lpc (22:5)-W6, EC 3.6.3.44, 3.6.3.1
   ATP [cytosol] + H2O [cytosol] + 1-Docosapentenoylglycerophosphocholine (Delta 4, 7, 10, 13, 16), Sn1-Lpc (22:5)-W6 [cytosol] → ADP [cytosol] + H+ [cytosol] + Pi [cytosol] + 1-Docosapentenoylglycerophosphocholine (Delta 4, 7, 10, 13, 16), Sn1-Lpc (22:5)-W6 [extracellular]
   Genes: ABCB4 or ATP8B1 or ATP8B2 or ABCA1 or ATP10A
   Evidence: PMID 9070263, 11355874, 25947375 Closed in the default model.

3857. Transport of 1-Docosapentenoylglycerophosphocholine (Delta 4, 7, 10, 13, 16), Sn1-Lpc (22:5)-W6, Vescicular, EC 3.6.3.44, 3.6.3.1
   1-Docosapentenoylglycerophosphocholine (Delta 4, 7, 10, 13, 16), Sn1-Lpc (22:5)-W6 [extracellular] → 1-Docosapentenoylglycerophosphocholine (Delta 4, 7, 10, 13, 16), Sn1-Lpc (22:5)-W6 [cytosol]
   Evidence: PMID 10856719 Closed in the default model.

3858. Transport of 1-Lignocericylglycerophosphocholine (24:0), Lysopc A C24, EC 3.6.3.44, 3.6.3.1
   ATP [cytosol] + H2O [cytosol] + 1-Lignocericylglycerophosphocholine (24:0), Lysopc A C24 [cytosol] → ADP [cytosol] + H+ [cytosol] + Pi [cytosol] + 1-Lignocericylglycerophosphocholine (24:0), Lysopc A C24 [extracellular]
   Genes: ABCB4 or ATP8B1 or ATP8B2 or ABCA1 or ATP10A
   Evidence: PMID 9070263, 11355874, 25947375 Closed in the default model.

3859. Transport of 1-Lignocericylglycerophosphocholine (24:0), Lysopc A C24, Vescicular, EC 3.6.3.44, 3.6.3.1
   1-Lignocericylglycerophosphocholine (24:0), Lysopc A C24 [extracellular] → 1-Lignocericylglycerophosphocholine (24:0), Lysopc A C24 [cytosol]
   Evidence: PMID 10856719 Closed in the default model.

3860. Transport of 1-Oleoylglycerophosphocholine (Delta 9), EC 3.6.3.44, 3.6.3.1
   ATP [cytosol] + H2O [cytosol] + 1-Oleoylglycerophosphocholine (Delta 9) [cytosol] → ADP [cytosol] + H+ [cytosol] + Pi [cytosol] + 1-Oleoylglycerophosphocholine (Delta 9) [extracellular]
   Genes: ABCB4 or ATP8B1 or ATP8B2 or ABCA1 or ATP10A
   Evidence: PMID 9070263, 11355874, 25947375 Closed in the default model.

3861. Transport of 1-Oleoylglycerophosphocholine (Delta 9), Vescicular, EC 3.6.3.44, 3.6.3.1
   1-Oleoylglycerophosphocholine (Delta 9) [extracellular] → 1-Oleoylglycerophosphocholine (Delta 9) [cytosol]
   Evidence: PMID 10856719 Closed in the default model.

3862. Transport of 1-Palmitoleoylglycerophosphocholine (Delta 9), EC 3.6.3.44, 3.6.3.1
   ATP [cytosol] + H2O [cytosol] + 1-Palmitoleoylglycerophosphocholine (Delta 9) [cytosol] → ADP [cytosol] + H+ [cytosol] + Pi [cytosol] + 1-Palmitoleoylglycerophosphocholine (Delta 9) [extracellular]
   Genes: ABCB4 or ATP8B1 or ATP8B2 or ABCA1 or ATP10A
   Evidence: PMID 9070263, 11355874, 25947375 Closed in the default model.

3863. Transport of 1-Palmitoleoylglycerophosphocholine (Delta 9), Vescicular, EC 3.6.3.44, 3.6.3.1
   1-Palmitoleoylglycerophosphocholine (Delta 9) [extracellular] → 1-Palmitoleoylglycerophosphocholine (Delta 9) [cytosol]
   Evidence: PMID 10856719 Closed in the default model.

3864. Transport of 1-Stearoylglycerophosphocholine, EC 3.6.3.44, 3.6.3.1
   ATP [cytosol] + H2O [cytosol] + 1-Stearoylglycerophosphocholine [cytosol] → ADP [cytosol] + H+ [cytosol] + Pi [cytosol] + 1-Stearoylglycerophosphocholine [extracellular]
   Genes: ABCB4 or ATP8B1 or ATP8B2 or ABCA1 or ATP10A
   Evidence: PMID 9070263, 11355874, 25947375 Closed in the default model.

3865. Transport of 1-Stearoylglycerophosphocholine, Vescicular, EC 3.6.3.44, 3.6.3.1
   1-Stearoylglycerophosphocholine [extracellular] → 1-Stearoylglycerophosphocholine [cytosol]
   Evidence: PMID 10856719 Closed in the default model.

3866. Transport of 1-Didecanoylglycerophosphoethanolamine (C12:0 Pe), EC 3.6.3.1
   ATP [cytosol] + H2O [cytosol] + 1-Didecanoylglycerophosphoethanolamine (C12:0 Pe) [cytosol] → ADP [cytosol] + H+ [cytosol] + Pi [cytosol] + 1-Didecanoylglycerophosphoethanolamine (C12:0 Pe) [extracellular]
   Genes: ATP11A or ATP11C
   Evidence: PMID 25947375 Closed in the default model.

3867. Transport of 1-Didecanoylglycerophosphoethanolamine (C12:0 Pe), Vescicular, EC 3.6.3.44, 3.6.3.1
   1-Didecanoylglycerophosphoethanolamine (C12:0 Pe) [extracellular] → 1-Didecanoylglycerophosphoethanolamine (C12:0 Pe) [cytosol]
   Evidence: PMID 10856719 Closed in the default model.

3868. Transport of 1-Tridecanoylglycerophosphoethanolamine (C13:0 Pe), EC 3.6.3.1
   ATP [cytosol] + H2O [cytosol] + 1-Tridecanoylglycerophosphoethanolamine (C13:0 Pe) [cytosol] → ADP [cytosol] + H+ [cytosol] + Pi [cytosol] + 1-Tridecanoylglycerophosphoethanolamine (C13:0 Pe) [extracellular]
   Genes: ATP11A or ATP11C
   Evidence: PMID 25947375 Closed in the default model.

3869. Transport of 1-Tridecanoylglycerophosphoethanolamine (C13:0 Pe), Vescicular, EC 3.6.3.44, 3.6.3.1
   1-Tridecanoylglycerophosphoethanolamine (C13:0 Pe) [extracellular] → 1-Tridecanoylglycerophosphoethanolamine (C13:0 Pe) [cytosol]
   Evidence: PMID 10856719 Closed in the default model.

3870. Transport of 1-Myristoylglycerophosphoethanolamine (C14:0 Pe), EC 3.6.3.1
   ATP [cytosol] + H2O [cytosol] + 1-Myristoylglycerophosphoethanolamine (C14:0 Pe) [cytosol] → ADP [cytosol] + H+ [cytosol] + Pi [cytosol] + 1-Myristoylglycerophosphoethanolamine (C14:0 Pe) [extracellular]
   Genes: ATP11A or ATP11C
   Evidence: PMID 25947375 Closed in the default model.

3871. Transport of 1-Myristoylglycerophosphoethanolamine (C14:0 Pe), Vescicular, EC 3.6.3.44, 3.6.3.1
   1-Myristoylglycerophosphoethanolamine (C14:0 Pe) [extracellular] → 1-Myristoylglycerophosphoethanolamine (C14:0 Pe) [cytosol]
   Evidence: PMID 10856719 Closed in the default model.

3872. Transport of 1-Pentadecanoylglycerophosphoethanolamine (C15:0 Pe), EC 3.6.3.1
   ATP [cytosol] + H2O [cytosol] + 1-Pentadecanoylglycerophosphoethanolamine (C15:0 Pe) [cytosol] → ADP [cytosol] + H+ [cytosol] + Pi [cytosol] + 1-Pentadecanoylglycerophosphoethanolamine (C15:0 Pe) [extracellular]
   Genes: ATP11A or ATP11C
   Evidence: PMID 25947375 Closed in the default model.

3873. Transport of 1-Pentadecanoylglycerophosphoethanolamine (C15:0 Pe), Vescicular, EC 3.6.3.44, 3.6.3.1
   1-Pentadecanoylglycerophosphoethanolamine (C15:0 Pe) [extracellular] → 1-Pentadecanoylglycerophosphoethanolamine (C15:0 Pe) [cytosol]
   Evidence: PMID 10856719 Closed in the default model.

3874. Transport of 1-Hexadecenoylglycerophosphoethanolamine (C16:1 Pe, Delta 9), EC 3.6.3.1
   ATP [cytosol] + H2O [cytosol] + 1-Hexadecenoylglycerophosphoethanolamine (C16:1 Pe, Delta 9) [cytosol] → ADP [cytosol] + H+ [cytosol] + Pi [cytosol] + 1-Hexadecenoylglycerophosphoethanolamine (C16:1 Pe, Delta 9) [extracellular]
   Genes: ATP11A or ATP11C
   Evidence: PMID 25947375 Closed in the default model.

3875. Transport of 1-Hexadecenoylglycerophosphoethanolamine (C16:1 Pe, Delta 9), Vescicular, EC 3.6.3.44, 3.6.3.1
   1-Hexadecenoylglycerophosphoethanolamine (C16:1 Pe, Delta 9) [extracellular] → 1-Hexadecenoylglycerophosphoethanolamine (C16:1 Pe, Delta 9) [cytosol]
   Evidence: PMID 10856719 Closed in the default model.

3876. Transport of 1-Heptadecanoylglycerophosphoethanolamine (C17:0 Pe), EC 3.6.3.1
   ATP [cytosol] + H2O [cytosol] + 1-Heptadecanoylglycerophosphoethanolamine (C17:0 Pe) [cytosol] → ADP [cytosol] + H+ [cytosol] + Pi [cytosol] + 1-Heptadecanoylglycerophosphoethanolamine (C17:0 Pe) [extracellular]
   Genes: ATP11A or ATP11C
   Evidence: PMID 25947375 Closed in the default model.

3877. Transport of 1-Heptadecanoylglycerophosphoethanolamine (C17:0 Pe), Vescicular, EC 3.6.3.44, 3.6.3.1
   1-Heptadecanoylglycerophosphoethanolamine (C17:0 Pe) [extracellular] → 1-Heptadecanoylglycerophosphoethanolamine (C17:0 Pe) [cytosol]
   Evidence: PMID 10856719 Closed in the default model.

3878. 1-Eicosatrienoylglycerophosphoethanolamine (Delta 11, 14, 17), Lpe (20:3), EC 3.6.3.1
   ATP [cytosol] + H2O [cytosol] + 1-Eicosatrienoylglycerophosphoethanolamine (Delta 11, 14, 17), Lpe (20:3) [cytosol] → ADP [cytosol] + H+ [cytosol] + Pi [cytosol] + 1-Eicosatrienoylglycerophosphoethanolamine (Delta 11, 14, 17), Lpe (20:3) [extracellular]
   Genes: ATP11A or ATP11C
   Evidence: PMID 25947375 Closed in the default model.

3879. 1-Eicosatrienoylglycerophosphoethanolamine (Delta 11, 14, 17), Lpe (20:3), Vescicular, EC 3.6.3.44, 3.6.3.1
   1-Eicosatrienoylglycerophosphoethanolamine (Delta 11, 14, 17), Lpe (20:3) [extracellular] → 1-Eicosatrienoylglycerophosphoethanolamine (Delta 11, 14, 17), Lpe (20:3) [cytosol]
   Evidence: PMID 10856719 Closed in the default model.

3880. Transport of 1-Docosahexenoylglyceroethanolamine (Delta 4, 7, 10, 13, 16, 19), Lpe (22:6), EC 3.6.3.1
   ATP [cytosol] + H2O [cytosol] + 1-Docosahexenoylglyceroethanolamine (Delta 4, 7, 10, 13, 16, 19), Lpe (22:6) [cytosol] → ADP [cytosol] + H+ [cytosol] + Pi [cytosol] + 1-Docosahexenoylglyceroethanolamine (Delta 4, 7, 10, 13, 16, 19), Lpe (22:6) [extracellular]
   Genes: ATP11A or ATP11C
   Evidence: PMID 25947375 Closed in the default model.

3881. Transport of 1-Docosahexenoylglyceroethanolamine (Delta 4, 7, 10, 13, 16, 19), Lpe (22:6), Vescicular, EC 3.6.3.44, 3.6.3.1
   1-Docosahexenoylglyceroethanolamine (Delta 4, 7, 10, 13, 16, 19), Lpe (22:6) [extracellular] → 1-Docosahexenoylglyceroethanolamine (Delta 4, 7, 10, 13, 16, 19), Lpe (22:6) [cytosol]
   Evidence: PMID 10856719 Closed in the default model.

3882. Transport of 2-Linoleoylglycerophosphoethanolamine, EC 3.6.3.1
   ATP [cytosol] + H2O [cytosol] + 2-Linoleoylglycerophosphoethanolamine [cytosol] → ADP [cytosol] + H+ [cytosol] + Pi [cytosol] + 2-Linoleoylglycerophosphoethanolamine [extracellular]
   Genes: ATP11A or ATP11C
   Evidence: PMID 25947375 Closed in the default model.

3883. Transport of 2-Linoleoylglycerophosphoethanolamine, Vescicular, EC 3.6.3.44, 3.6.3.1
   2-Linoleoylglycerophosphoethanolamine [extracellular] → 2-Linoleoylglycerophosphoethanolamine [cytosol]
   Evidence: PMID 10856719 Closed in the default model.

3884. Transport of 1-Arachidonoyl-Sn-Glycero-3-Phosphoethanolamine, EC 3.6.3.1
   ATP [cytosol] + H2O [cytosol] + 1-Arachidonoyl-Sn-Glycero-3-Phosphoethanolamine [cytosol] → ADP [cytosol] + H+ [cytosol] + Pi [cytosol] + 1-Arachidonoyl-Sn-Glycero-3-Phosphoethanolamine [extracellular]
   Genes: ATP11A or ATP11C
   Evidence: PMID 25947375 Closed in the default model.

3885. Transport of 1-Arachidonoyl-Sn-Glycero-3-Phosphoethanolamine, Vescicular, EC 3.6.3.44, 3.6.3.1
   1-Arachidonoyl-Sn-Glycero-3-Phosphoethanolamine [extracellular] → 1-Arachidonoyl-Sn-Glycero-3-Phosphoethanolamine [cytosol]
   Evidence: PMID 10856719 Closed in the default model.

3886. Transport of 1-Dihomo-Linolenoylglycerophosphoethanolamine (20:3, Delta 8, 11, 14), EC 3.6.3.1
   ATP [cytosol] + H2O [cytosol] + 1-Dihomo-Linolenoylglycerophosphoethanolamine (20:3, Delta 8, 11, 14) [cytosol] → ADP [cytosol] + H+ [cytosol] + Pi [cytosol] + 1-Dihomo-Linolenoylglycerophosphoethanolamine (20:3, Delta 8, 11, 14) [extracellular]
   Genes: ATP11A or ATP11C
   Evidence: PMID 25947375 Closed in the default model.

3887. Transport of 1-Dihomo-Linolenoylglycerophosphoethanolamine (20:3, Delta 8, 11, 14), Vescicular, EC 3.6.3.44, 3.6.3.1
   1-Dihomo-Linolenoylglycerophosphoethanolamine (20:3, Delta 8, 11, 14) [extracellular] → 1-Dihomo-Linolenoylglycerophosphoethanolamine (20:3, Delta 8, 11, 14) [cytosol]
   Evidence: PMID 10856719 Closed in the default model.

3888. Transport of 1-Linoleoylglycerophosphoethanolamine (Delta 9, 12), EC 3.6.3.1
   ATP [cytosol] + H2O [cytosol] + 1-Linoleoylglycerophosphoethanolamine (Delta 9,12) [cytosol] → ADP [cytosol] + H+ [cytosol] + Pi [cytosol] + 1-Linoleoylglycerophosphoethanolamine (Delta 9,12) [extracellular]
   Genes: ATP11A or ATP11C
   Evidence: PMID 25947375 Closed in the default model.

3889. Transport of 1-Linoleoylglycerophosphoethanolamine (Delta 9, 12), Vescicular, EC 3.6.3.44, 3.6.3.1
   1-Linoleoylglycerophosphoethanolamine (Delta 9,12) [extracellular] → 1-Linoleoylglycerophosphoethanolamine (Delta 9,12) [cytosol]
   Evidence: PMID 10856719 Closed in the default model.

3890. Transport of 1-Palmitoylglycerophosphoethanolamine, EC 3.6.3.1
   ATP [cytosol] + H2O [cytosol] + 1-Palmitoylglycerophosphoethanolamine [cytosol] → ADP [cytosol] + H+ [cytosol] + Pi [cytosol] + 1-Palmitoylglycerophosphoethanolamine [extracellular]
   Genes: ATP11A or ATP11C
   Evidence: PMID 25947375 Closed in the default model.

3891. Transport of 1-Palmitoylglycerophosphoethanolamine, Vescicular, EC 3.6.3.1
   1-Palmitoylglycerophosphoethanolamine [extracellular] → 1-Palmitoylglycerophosphoethanolamine [cytosol]
   Evidence: PMID 10856719 Closed in the default model.

3892. Transport of 1-Oleoylglycerophosphoethanolamine (Delta 9), EC 3.6.3.1
   ATP [cytosol] + H2O [cytosol] + 1-Oleoylglycerophosphoethanolamine (Delta 9) [cytosol] → ADP [cytosol] + H+ [cytosol] + Pi [cytosol] + 1-Oleoylglycerophosphoethanolamine (Delta 9) [extracellular]
   Genes: ATP11A or ATP11C
   Evidence: PMID 25947375 Closed in the default model.

3893. Transport of 1-Oleoylglycerophosphoethanolamine (Delta 9), Vescicular, EC 3.6.3.1
   1-Oleoylglycerophosphoethanolamine (Delta 9) [extracellular] → 1-Oleoylglycerophosphoethanolamine (Delta 9) [cytosol]
   Evidence: PMID 10856719 Closed in the default model.

3894. Transport of 1-Palmitoylglycerophosphocholine, EC 3.6.3.44, 3.6.3.1
   ATP [cytosol] + H2O [cytosol] + 1-Palmitoylglycerophosphocholine [cytosol] → ADP [cytosol] + H+ [cytosol] + Pi [cytosol] + 1-Palmitoylglycerophosphocholine [extracellular]
   Genes: ABCB4 or ATP8B1 or ATP8B2 or ABCA1 or ATP10A
   Evidence: PMID 9070263, 11355874, 25947375 Closed in the default model.

3895. Transport of 1-Palmitoylglycerophosphocholine, Vescicular, EC 3.6.3.44, 3.6.3.1
   1-Palmitoylglycerophosphocholine [extracellular] → 1-Palmitoylglycerophosphocholine [cytosol]
   Evidence: PMID 10856719 Closed in the default model.

3896. Transport of 1-Stearoylglycerophosphoethanolamine, EC 3.6.3.1
   ATP [cytosol] + H2O [cytosol] + 1-Stearoylglycerophosphoethanolamine [cytosol] → ADP [cytosol] + H+ [cytosol] + Pi [cytosol] + 1-Stearoylglycerophosphoethanolamine [extracellular]
   Genes: ATP11A or ATP11C
   Evidence: PMID 25947375 Closed in the default model.

3897. Transport of 1-Stearoylglycerophosphoethanolamine, Vescicular, EC 3.6.3.1
   1-Stearoylglycerophosphoethanolamine [extracellular] → 1-Stearoylglycerophosphoethanolamine [cytosol]
   Evidence: PMID 10856719 Closed in the default model.

3898. Transport of Sphingomyelin (D18:0/24:1)
   Sm (D18:0/24:1), Sphingomyelin [cytosol] → Sm (D18:0/24:1), Sphingomyelin [extracellular] Closed in the default model.

3899. Transport of Sphingomyelin (D18:0/24:1) Vescicular Transport, EC 3.6.3.1
   Sm (D18:0/24:1), Sphingomyelin [extracellular] → Sm (D18:0/24:1), Sphingomyelin [cytosol]
   Evidence: PMID 11581500, 10856719

3900. Transport of Sphingomyelin (D18:0/24:1), Active Transport, EC 3.6.3.44
   ATP [cytosol] + H2O [cytosol] + Sm (D18:0/24:1), Sphingomyelin [cytosol] → ADP [cytosol] + H+ [cytosol] + Pi [cytosol] + Sm (D18:0/24:1), Sphingomyelin [extracellular]
   Genes: ABCB1 or ABCC1

3901. Transport of Sphingomyelin (D18:1/14:0)
   Sm (D18:1/14:0), Sphingomyelin [cytosol] → Sm (D18:1/14:0), Sphingomyelin [extracellular] Closed in the default model.

3902. Transport of Sphingomyelin (D18:1/14:0), Vescicular Transport, EC 3.6.3.1
   Sm (D18:1/14:0), Sphingomyelin [extracellular] → Sm (D18:1/14:0), Sphingomyelin [cytosol]
   Evidence: PMID 11581500, 10856719

3903. Transport of Sphingomyelin (D18:1/14:0), Active Transport, EC 3.6.3.44
   ATP [cytosol] + H2O [cytosol] + Sm (D18:1/14:0), Sphingomyelin [cytosol] → ADP [cytosol] + H+ [cytosol] + Pi [cytosol] + Sm (D18:1/14:0), Sphingomyelin [extracellular]
   Genes: ABCB1 or ABCC1

3904. Transport of Sphingomyelin (D18:1/15:0)
   Sm (D18:1/15:0), Sphingomyelin [cytosol] → Sm (D18:1/15:0), Sphingomyelin [extracellular] Closed in the default model.

3905. Transport of Sphingomyelin (D18:1/15:0), Vescicular Transport, EC 3.6.3.1
   Sm (D18:1/15:0), Sphingomyelin [extracellular] → Sm (D18:1/15:0), Sphingomyelin [cytosol]
   Evidence: PMID 11581500, 10856719

3906. Transport of Sphingomyelin (D18:1/15:0), Active Transport, EC 3.6.3.44
   ATP [cytosol] + H2O [cytosol] + Sm (D18:1/15:0), Sphingomyelin [cytosol] → ADP [cytosol] + H+ [cytosol] + Pi [cytosol] + Sm (D18:1/15:0), Sphingomyelin [extracellular]
   Genes: ABCB1 or ABCC1

3907. Transport of Sphingomyelin (D18:1/16:0)
   Sm (D18:1/16:0), Sphingomyelin [cytosol] → Sm (D18:1/16:0), Sphingomyelin [extracellular] Closed in the default model.

3908. Transport of Sphingomyelin (D18:1/16:0), Vescicular Transport, EC 3.6.3.1
   Sm (D18:1/16:0), Sphingomyelin [extracellular] → Sm (D18:1/16:0), Sphingomyelin [cytosol]
   Evidence: PMID 11581500, 10856719

3909. Transport of Sphingomyelin (D18:1/16:0), Active Transport, EC 3.6.3.44
   ATP [cytosol] + H2O [cytosol] + Sm (D18:1/16:0), Sphingomyelin [cytosol] → ADP [cytosol] + H+ [cytosol] + Pi [cytosol] + Sm (D18:1/16:0), Sphingomyelin [extracellular]
   Genes: ABCB1 or ABCC1

3910. Transport of Sphingomyelin (D18:1/16:1)
   Sm (D18:1/16:1), Sphingomyelin [cytosol] → Sm (D18:1/16:1), Sphingomyelin [extracellular] Closed in the default model.

3911. Transport of Sphingomyelin (D18:1/16:1), Vescicular Transport, EC 3.6.3.1
   Sm (D18:1/16:1), Sphingomyelin [extracellular] → Sm (D18:1/16:1), Sphingomyelin [cytosol]
   Evidence: PMID 11581500, 10856719

3912. Transport of Sphingomyelin (D18:1/16:1), Active Transport, EC 3.6.3.44
   ATP [cytosol] + H2O [cytosol] + Sm (D18:1/16:1), Sphingomyelin [cytosol] → ADP [cytosol] + H+ [cytosol] + Pi [cytosol] + Sm (D18:1/16:1), Sphingomyelin [extracellular]
   Genes: ABCB1 or ABCC1

3913. Transport of Sphingomyelin (D18:1/17:0), EC 2.3.1.13
   Sm (D18:1/17:0), Sphingomyelin [cytosol] → Sm (D18:1/17:0), Sphingomyelin [extracellular] Closed in the default model.

Subsystem: Transport reactions